Pathway: Metabolic pathways - Gordonia bronchialis (part 4 of 8)
KEGG pathway gbr01100
Organism: Gordonia bronchialis (Prokaryotes > Bacteria > Actinomycetota > Gordonia)
The steps and any description are KEGG's general ones. This genome's genes are matched to them by orthology.

Cobalamin biosynthesis, aerobic, uroporphyrinogen III => precorrin 2 => cobyrinate a,c-diamide (module M00925, partly present)
(5) Precorrin 4 <=> Precorrin 5. S-Adenosyl-L-methionine + Precorrin 4 <=> S-Adenosyl-L-homocysteine + Precorrin 5 (R05181, EC 2.1.1.133). Catalysed by precorrin-4/cobalt-precorrin-4 C11-methyltransferase: Gbro_2477.
(6) Precorrin 5 <=> Precorrin 6X. Precorrin 6X + Acetate + S-Adenosyl-L-homocysteine <=> Precorrin 5 + S-Adenosyl-L-methionine + H2O (R05219, EC 2.1.1.152). Catalysed by precorrin-6A synthase: Gbro_1321.
(7) Precorrin 6X <=> Precorrin 6Y. Precorrin 6Y + NADP+ <=> Precorrin 6X + NADPH + H+ (R05150, EC 1.3.1.54). Catalysed by precorrin-6A/cobalt-precorrin-6A reductase: Gbro_2478.
(8) Precorrin 6Y <=> Precorrin 8X. 2 S-Adenosyl-L-methionine + Precorrin 6Y <=> 2 S-Adenosyl-L-homocysteine + Precorrin 8X + CO2 (R05149, EC 2.1.1.132). Catalysed by precorrin-6B C5,15-methyltransferase / cobalt-precorrin-6B C5,C15-methyltransferase: Gbro_2476.
(9) Precorrin 8X <=> Hydrogenobyrinate (R05177, EC 5.4.99.61). Catalysed by precorrin-8X/cobalt-precorrin-8 methylmutase: Gbro_2480.
(10) Hydrogenobyrinate <=> Hydrogenobyrinate a,c diamide. Hydrogenobyrinate + 2 L-Glutamine + 2 ATP + 2 H2O <=> Hydrogenobyrinate a,c diamide + 2 Orthophosphate + 2 L-Glutamate + 2 ADP (R05224, EC 6.3.5.9). Catalysed by cobyrinic acid a,c-diamide synthase: Gbro_2136.
(11) Hydrogenobyrinate a,c diamide <=> Cob(II)yrinate a,c diamide. Hydrogenobyrinate a,c diamide + Cobalt ion + ATP + H2O <=> Cob(II)yrinate a,c diamide + Orthophosphate + ADP + H+ (R05227, EC 6.6.1.2). Catalysed by cobaltochelatase CobN: Gbro_2482.

Heme biosynthesis, plants and bacteria, glutamate => heme (module M00121, partly present)
(1) L-Glutamate <=> L-Glutamyl-tRNA(Glu). tRNA(Glu) + L-Glutamate + ATP <=> L-Glutamyl-tRNA(Glu) + Diphosphate + AMP (R05578, EC 6.1.1.17). Catalysed by glutamyl-tRNA synthetase: Gbro_0414, Gbro_3218.
(2) L-Glutamyl-tRNA(Glu) <=> (S)-4-Amino-5-oxopentanoate. Reaction R04109 (Gbro_1013), as in step 1 of module M00926.
(3) (S)-4-Amino-5-oxopentanoate <=> 5-Aminolevulinate. Reaction R02272 (Gbro_1034), as in step 2 of module M00926.
(4) 5-Aminolevulinate <=> Porphobilinogen. Reaction R00036 (Gbro_1016), as in step 3 of module M00926.
(5) Porphobilinogen <=> Hydroxymethylbilane. Reaction R00084 (Gbro_1014), as in step 4 of module M00926.
(6) Hydroxymethylbilane <=> Uroporphyrinogen III. Reaction R03165 (Gbro_3505, Gbro_1015), as in step 5 of module M00926.
(7) Uroporphyrinogen III <=> Coproporphyrinogen III. Reaction R03197 (Gbro_2263), as in step 6 of module M00926.
(8) Coproporphyrinogen III <=> Protoporphyrinogen IX. Reaction R03220 or R06895. No gene is listed for this step.
(9) Protoporphyrinogen IX <=> Protoporphyrin. Protoporphyrinogen IX + 3 Oxygen <=> Protoporphyrin + 3 Hydrogen peroxide (R03222, EC 1.3.3.4). Catalysed by protoporphyrinogen/coproporphyrinogen III oxidase: Gbro_2264.
(10) Protoporphyrin <=> Heme. Protoporphyrin + Fe2+ <=> Heme + 2 H+ (R00310, EC 4.98.1.1). Catalysed by protoporphyrin/coproporphyrin ferrochelatase: Gbro_2409.

Reductive citrate cycle (Arnon-Buchanan cycle) (module M00173, partly present)
(1) Acetyl-CoA <=> Pyruvate. Reaction R01196 or R10866. No gene is listed for this step.
(2) Pyruvate <=> Phosphoenolpyruvate. Reaction R00199 or R00206. No gene is listed for this step.
(3) Phosphoenolpyruvate <=> Oxaloacetate. Orthophosphate + Oxaloacetate <=> H2O + Phosphoenolpyruvate + CO2 (R00345, EC 4.1.1.31). Catalysed by phosphoenolpyruvate carboxylase: Gbro_2367.
* Alternative to steps 2-3: Pyruvate <=> Oxaloacetate. ATP + Pyruvate + HCO3- <=> ADP + Orthophosphate + Oxaloacetate (R00344, EC 6.4.1.1). Catalysed by pyruvate carboxylase: Gbro_1816.
(4) Oxaloacetate <=> (S)-Malate. Reaction R00342 (Gbro_2783), as in step 10 of module M00009.
(5) (S)-Malate <=> Fumarate. Reaction R01082 (Gbro_1669), as in step 9 of module M00009.
(6) Fumarate <=> Succinate. Reaction R02164 (Gbro_1776, Gbro_1775, Gbro_1778, Gbro_1777), as in step 8 of module M00009.
(7) Succinate <=> Succinyl-CoA. Reaction R00405 (Gbro_1342, Gbro_1341), as in step 7 of module M00009.
(8) Succinyl-CoA <=> 2-Oxoglutarate. Reaction R01197. No gene is listed for this step.
(9) 2-Oxoglutarate <=> Isocitrate. Reaction R00267 (Gbro_2518), as in step 3 of module M00009.
(10) Isocitrate <=> cis-Aconitate. Reaction R01900 (Gbro_2401, Gbro_4768), as in step 2 of module M00009.
(11) cis-Aconitate <=> Citrate. Reaction R01325 (Gbro_2401, Gbro_4768), as in step 2 of module M00009.
(12) Citrate <=> (3S)-Citryl-CoA. Reaction R01322. No gene is listed for this step.
(13) (3S)-Citryl-CoA <=> Oxaloacetate + Acetyl-CoA. Reaction R00354. No gene is listed for this step.

Catechol meta-cleavage, catechol => acetyl-CoA / 4-methylcatechol => propanoyl-CoA (module M00569, partly present)
(1) Catechol <=> 2-Hydroxymuconate semialdehyde. Reaction R00816. No gene is listed for this step.
(2) 2-Hydroxymuconate semialdehyde <=> 2-Hydroxymuconate. 2-Hydroxymuconate semialdehyde + NAD+ + H2O <=> 2-Hydroxymuconate + NADH + H+ (R02762, EC 1.2.1.85). Catalysed by aminomuconate-semialdehyde/2-hydroxymuconate-6-semialdehyde dehydrogenase: Gbro_0237.
(3) 2-Hydroxymuconate <=> gamma-Oxalocrotonate (R03966, EC 5.3.2.6). Catalysed by 4-oxalocrotonate tautomerase: Gbro_0226, Gbro_2951.
(4) gamma-Oxalocrotonate <=> 2-Hydroxy-2,4-pentadienoate. gamma-Oxalocrotonate <=> 2-Hydroxy-2,4-pentadienoate + CO2 (R02602, EC 4.1.1.77). Catalysed by 2-oxo-3-hexenedioate decarboxylase: Gbro_0225.
(5) 2-Hydroxy-2,4-pentadienoate <=> 4-Hydroxy-2-oxopentanoate. 2-Hydroxy-2,4-pentadienoate + H2O <=> 4-Hydroxy-2-oxopentanoate (R02601, EC 4.2.1.80). Catalysed by 2-keto-4-pentenoate hydratase: Gbro_0224, Gbro_0909.
(6) 4-Hydroxy-2-oxopentanoate <=> Pyruvate + Acetaldehyde. Acetaldehyde + Pyruvate <=> 4-Hydroxy-2-oxopentanoate (R00750, EC 4.1.3.39). Catalysed by 4-hydroxy 2-oxovalerate aldolase: Gbro_0238, Gbro_0911.
(7) Acetaldehyde <=> Acetyl-CoA. Acetaldehyde + CoA + NAD+ <=> Acetyl-CoA + NADH + H+ (R00228, EC 1.2.1.10). Catalysed by acetaldehyde dehydrogenase: Gbro_0239, Gbro_0910.
(8) New starting compound: 4-Methylcatechol <=> 2-Hydroxy-5-methyl-cis,cis-muconic semialdehyde. Reaction R05295. No gene is listed for this step.
(9) 2-Hydroxy-5-methyl-cis,cis-muconic semialdehyde <=> 2-Hydroxy-5-methyl-cis,cis-muconate. 2-Hydroxy-5-methyl-cis,cis-muconic semialdehyde + NAD+ + H2O <=> 2-Hydroxy-5-methyl-cis,cis-muconate + NADH + H+ (R05353, EC 1.2.1.85). Catalysed by aminomuconate-semialdehyde/2-hydroxymuconate-6-semialdehyde dehydrogenase: Gbro_0237.
(10) 2-Hydroxy-5-methyl-cis,cis-muconate <=> 2-Oxo-5-methyl-cis-muconate (R05389, EC 5.3.2.6). Catalysed by 4-oxalocrotonate tautomerase: Gbro_0226, Gbro_2951.
(11) 2-Oxo-5-methyl-cis-muconate <=> 2-Hydroxy-cis-hex-2,4-dienoate. 2-Oxo-5-methyl-cis-muconate <=> 2-Hydroxy-cis-hex-2,4-dienoate + CO2 (R05374, EC 4.1.1.77). Catalysed by 2-oxo-3-hexenedioate decarboxylase: Gbro_0225.
(12) 2-Hydroxy-cis-hex-2,4-dienoate <=> 4-Hydroxy-2-oxohexanoic acid. Reaction R05864. No gene is listed for this step.
(13) 4-Hydroxy-2-oxohexanoic acid <=> Pyruvate + Propanal. Reaction R05298. No gene is listed for this step.
(14) Propanal <=> Propanoyl-CoA. Reaction R09097. No gene is listed for this step.

Riboflavin biosynthesis, plants and bacteria, GTP => riboflavin/FMN/FAD (module M00125, partly present)
(1) GTP <=> 2,5-Diamino-6-(5-phospho-D-ribosylamino)pyrimidin-4(3H)-one. GTP + 4 H2O <=> Formate + 2,5-Diamino-6-(5-phospho-D-ribosylamino)pyrimidin-4(3H)-one + 2 Orthophosphate (R00425, EC 3.5.4.25). Catalysed by 3,4-dihydroxy 2-butanone 4-phosphate synthase / GTP cyclohydrolase II: Gbro_1693, Gbro_2355.
(2) 2,5-Diamino-6-(5-phospho-D-ribosylamino)pyrimidin-4(3H)-one <=> 5-Amino-6-(5'-phosphoribosylamino)uracil. 2,5-Diamino-6-(5-phospho-D-ribosylamino)pyrimidin-4(3H)-one + H2O <=> 5-Amino-6-(5'-phosphoribosylamino)uracil + Ammonia (R03459, EC 3.5.4.26). Catalysed by diaminohydroxyphosphoribosylaminopyrimidine deaminase / 5-amino-6-(5-phosphoribosylamino)uracil reductase: Gbro_2353.
(3) 5-Amino-6-(5'-phosphoribosylamino)uracil <=> 5-Amino-6-(5'-phospho-D-ribitylamino)uracil. 5-Amino-6-(5'-phospho-D-ribitylamino)uracil + NADP+ <=> 5-Amino-6-(5'-phosphoribosylamino)uracil + NADPH + H+ (R03458, EC 1.1.1.193). Catalysed by diaminohydroxyphosphoribosylaminopyrimidine deaminase / 5-amino-6-(5-phosphoribosylamino)uracil reductase: Gbro_2353.
(4) 5-Amino-6-(5'-phospho-D-ribitylamino)uracil <=> 5-Amino-6-(1-D-ribitylamino)uracil. Reaction R07280. No gene is listed for this step.
(5) New starting compound: D-Ribulose 5-phosphate <=> L-3,4-Dihydroxybutan-2-one 4-phosphate. D-Ribulose 5-phosphate <=> L-3,4-Dihydroxybutan-2-one 4-phosphate + Formate (R07281, EC 4.1.99.12). Catalysed by 3,4-dihydroxy 2-butanone 4-phosphate synthase: Gbro_4128; 3,4-dihydroxy 2-butanone 4-phosphate synthase / GTP cyclohydrolase II: Gbro_1693, Gbro_2355.
(6) 5-Amino-6-(1-D-ribitylamino)uracil + L-3,4-Dihydroxybutan-2-one 4-phosphate <=> 6,7-Dimethyl-8-(D-ribityl)lumazine. 5-Amino-6-(1-D-ribitylamino)uracil + L-3,4-Dihydroxybutan-2-one 4-phosphate <=> 6,7-Dimethyl-8-(D-ribityl)lumazine + 2 H2O + Orthophosphate (R04457, EC 2.5.1.78). Catalysed by 6,7-dimethyl-8-ribityllumazine synthase: Gbro_2356.
(7) 6,7-Dimethyl-8-(D-ribityl)lumazine <=> Riboflavin. 2 6,7-Dimethyl-8-(D-ribityl)lumazine <=> Riboflavin + 5-Amino-6-(1-D-ribitylamino)uracil (R00066, EC 2.5.1.9). Catalysed by riboflavin synthase: Gbro_2354.
(8) Riboflavin <=> FMN. ATP + Riboflavin <=> ADP + FMN (R00549, EC 2.7.1.26). Catalysed by riboflavin kinase / FMN adenylyltransferase: Gbro_2161.
(9) FMN <=> FAD. ATP + FMN <=> Diphosphate + FAD (R00161, EC 2.7.7.2). Catalysed by riboflavin kinase / FMN adenylyltransferase: Gbro_2161.

Menaquinone biosynthesis, chorismate (+ polyprenyl-PP) => menaquinol (module M00116, partly present)
(1) Chorismate <=> Isochorismate (R01717, EC 5.4.4.2). Catalysed by isochorismate synthase: Gbro_4032.
(2) Isochorismate <=> 2-Succinyl-5-enolpyruvyl-6-hydroxy-3-cyclohexene-1-carboxylate. Isochorismate + 2-Oxoglutarate <=> 2-Succinyl-5-enolpyruvyl-6-hydroxy-3-cyclohexene-1-carboxylate + CO2 (R08165, EC 2.2.1.9). Catalysed by 2-succinyl-5-enolpyruvyl-6-hydroxy-3-cyclohexene-1-carboxylate synthase: Gbro_1092.
(3) 2-Succinyl-5-enolpyruvyl-6-hydroxy-3-cyclohexene-1-carboxylate <=> (1R,6R)-6-Hydroxy-2-succinylcyclohexa-2,4-diene-1-carboxylate. Reaction R08166. No gene is listed for this step.
(4) (1R,6R)-6-Hydroxy-2-succinylcyclohexa-2,4-diene-1-carboxylate <=> 2-Succinylbenzoate. 2-Succinylbenzoate + H2O <=> (1R,6R)-6-Hydroxy-2-succinylcyclohexa-2,4-diene-1-carboxylate (R04031, EC 4.2.1.113). Catalysed by o-succinylbenzoate synthase: Gbro_1156, Gbro_3795.
(5) 2-Succinylbenzoate <=> 2-Succinylbenzoyl-CoA. ATP + 2-Succinylbenzoate + CoA <=> AMP + Diphosphate + 2-Succinylbenzoyl-CoA (R04030, EC 6.2.1.26). Catalysed by o-succinylbenzoate---CoA ligase: Gbro_1052.
(6) 2-Succinylbenzoyl-CoA <=> 1,4-Dihydroxy-2-naphthoyl-CoA. 2-Succinylbenzoyl-CoA <=> 1,4-Dihydroxy-2-naphthoyl-CoA + H2O (R07263, EC 4.1.3.36). Catalysed by naphthoate synthase: Gbro_1084.
(7) 1,4-Dihydroxy-2-naphthoyl-CoA <=> 1,4-Dihydroxy-2-naphthoate. 1,4-Dihydroxy-2-naphthoyl-CoA + H2O <=> 1,4-Dihydroxy-2-naphthoate + CoA (R07262, EC 3.1.2.28). Catalysed by 1,4-dihydroxy-2-naphthoyl-CoA hydrolase: Gbro_2759.
(8) 1,4-Dihydroxy-2-naphthoate + all-trans-Polyprenyl diphosphate <=> Demethylmenaquinol. all-trans-Polyprenyl diphosphate + 1,4-Dihydroxy-2-naphthoate <=> Demethylmenaquinol + Diphosphate + CO2 (R10757, EC 2.5.1.74). Catalysed by 1,4-dihydroxy-2-naphthoate polyprenyltransferase: Gbro_1051.
(9) Demethylmenaquinol <=> Menaquinol. Demethylmenaquinol + S-Adenosyl-L-methionine <=> Menaquinol + S-Adenosyl-L-homocysteine (R09736, EC 2.1.1.163). Catalysed by demethylmenaquinone methyltransferase / 2-methoxy-6-polyprenyl-1,4-benzoquinol methylase: Gbro_1096.

Cobalamin biosynthesis, cobyrinate a,c-diamide => cobalamin (module M00122, partly present)
(1) Cob(II)yrinate a,c diamide <=> Adenosyl cobyrinate a,c diamide. 2 ATP + 2 Cob(II)yrinate a,c diamide + [Reduced NADPH---hemoprotein reductase] <=> 2 Triphosphate + 2 Adenosyl cobyrinate a,c diamide + [Oxidized NADPH---hemoprotein reductase] (R12184, EC 2.5.1.17). Catalysed by cob(I)alamin adenosyltransferase: Gbro_1924; cob(I)alamin adenosyltransferase: Gbro_2135.
(2) Adenosyl cobyrinate a,c diamide <=> Adenosyl cobyrinate hexaamide. Adenosyl cobyrinate a,c diamide + 4 L-Glutamine + 4 ATP + 4 H2O <=> Adenosyl cobyrinate hexaamide + 4 L-Glutamate + 4 Orthophosphate + 4 ADP (R05225, EC 6.3.5.10). Catalysed by adenosylcobyric acid synthase: Gbro_2128.
(3) Adenosyl cobyrinate hexaamide <=> Adenosyl cobinamide. ATP + Adenosyl cobyrinate hexaamide + (R)-1-Aminopropan-2-ol <=> ADP + Orthophosphate + Adenosyl cobinamide (R07302, EC 6.3.1.10). Catalysed by adenosylcobinamide-phosphate synthase: Gbro_3102.
(4) Adenosyl cobinamide <=> Adenosyl cobinamide phosphate. Reaction R05221 or R06558. No gene is listed for this step.
* Alternative to steps 3-4: Adenosyl cobyrinate hexaamide <=> Adenosyl cobinamide phosphate. Adenosyl cobyrinate hexaamide + D-1-Aminopropan-2-ol O-phosphate + ATP <=> Adenosyl cobinamide phosphate + ADP + Orthophosphate (R06529, EC 6.3.1.10). Catalysed by adenosylcobinamide-phosphate synthase: Gbro_3102.
(5) Adenosyl cobinamide phosphate <=> Adenosine-GDP-cobinamide. Reaction R05222. No gene is listed for this step.
(6) New starting compound: Dimethylbenzimidazole <=> N1-(5-Phospho-alpha-D-ribosyl)-5,6-dimethylbenzimidazole. Nicotinate D-ribonucleotide + Dimethylbenzimidazole <=> Nicotinate + N1-(5-Phospho-alpha-D-ribosyl)-5,6-dimethylbenzimidazole + H+ (R04148, EC 2.4.2.21). Catalysed by nicotinate-nucleotide--dimethylbenzimidazole phosphoribosyltransferase: Gbro_3067.
(7) N1-(5-Phospho-alpha-D-ribosyl)-5,6-dimethylbenzimidazole <=> alpha-Ribazole. N1-(5-Phospho-alpha-D-ribosyl)-5,6-dimethylbenzimidazole + H2O <=> alpha-Ribazole + Orthophosphate (R04594, EC 3.1.3.73). Catalysed by alpha-ribazole phosphatase: Gbro_3094.
(8) Adenosine-GDP-cobinamide + alpha-Ribazole <=> Cobamide coenzyme. Cobamide coenzyme + GMP <=> Adenosine-GDP-cobinamide + alpha-Ribazole (R05223, EC 2.7.8.26). Catalysed by adenosylcobinamide-GDP ribazoletransferase: Gbro_3068.

Methylcitrate cycle (module M00982, partly present)
(1) Oxaloacetate + Propanoyl-CoA <=> 2-Methylcitrate. 2-Methylcitrate + CoA <=> Propanoyl-CoA + Oxaloacetate + H2O (R00931, EC 2.3.3.5). Catalysed by 2-methylcitrate synthase: Gbro_1815.
(2) 2-Methylcitrate <=> 2-Methyl-trans-aconitate. Reaction R11263. No gene is listed for this step.
(3) 2-Methyl-trans-aconitate <=> (Z)-But-2-ene-1,2,3-tricarboxylate. Reaction R11264. No gene is listed for this step.
(4) (Z)-But-2-ene-1,2,3-tricarboxylate <=> (2S,3R)-3-Hydroxybutane-1,2,3-tricarboxylate. (2S,3R)-3-Hydroxybutane-1,2,3-tricarboxylate <=> (Z)-But-2-ene-1,2,3-tricarboxylate + H2O (R04425, EC 4.2.1.99). Catalysed by aconitate hydratase A / 2-methylisocitrate dehydratase: Gbro_2401, Gbro_4768.
(5) (2S,3R)-3-Hydroxybutane-1,2,3-tricarboxylate <=> Succinate. (2S,3R)-3-Hydroxybutane-1,2,3-tricarboxylate <=> Pyruvate + Succinate (R00409, EC 4.1.3.30). Catalysed by isocitrate/methylisocitrate lyase: Gbro_0763.
(6) Succinate <=> Fumarate. Reaction R02164 (Gbro_1776, Gbro_1775, Gbro_1778, Gbro_1777), as in step 8 of module M00009.
(7) Fumarate <=> (S)-Malate. Reaction R01082 (Gbro_1669), as in step 9 of module M00009.
(8) (S)-Malate <=> Oxaloacetate. Reaction R00342 (Gbro_2783), as in step 10 of module M00009. Alternatively: Reaction R00361 (Gbro_2132), as in step 10 of module M00009.

Tryptophan biosynthesis, chorismate => tryptophan (module M00023, partly present)
(1) Chorismate <=> Anthranilate. Chorismate + Ammonia <=> Anthranilate + Pyruvate + H2O (R00985, EC 4.1.3.27). Catalysed by anthranilate synthase component I: Gbro_2950. Alternatively: Chorismate + L-Glutamine <=> Anthranilate + Pyruvate + L-Glutamate (R00986, EC 4.1.3.27). Catalysed by anthranilate synthase component I: Gbro_2950.
(2) Anthranilate <=> N-(5-Phospho-D-ribosyl)anthranilate. N-(5-Phospho-D-ribosyl)anthranilate + Diphosphate <=> Anthranilate + 5-Phospho-alpha-D-ribose 1-diphosphate (R01073, EC 2.4.2.18). Catalysed by anthranilate phosphoribosyltransferase: Gbro_3053.
(3) N-(5-Phospho-D-ribosyl)anthranilate <=> 1-(2-Carboxyphenylamino)-1-deoxy-D-ribulose 5-phosphate (R03509, EC 5.3.1.24). Catalysed by phosphoribosyl isomerase A: Gbro_2955.
(4) 1-(2-Carboxyphenylamino)-1-deoxy-D-ribulose 5-phosphate <=> Indoleglycerol phosphate. 1-(2-Carboxyphenylamino)-1-deoxy-D-ribulose 5-phosphate <=> Indoleglycerol phosphate + CO2 + H2O (R03508, EC 4.1.1.48). Catalysed by indole-3-glycerol phosphate synthase: Gbro_2948.
(5) Indoleglycerol phosphate <=> L-Tryptophan. L-Serine + Indoleglycerol phosphate <=> L-Tryptophan + D-Glyceraldehyde 3-phosphate + H2O (R02722, EC 4.2.1.20). Catalysed by tryptophan synthase alpha chain: Gbro_2946; tryptophan synthase beta chain: Gbro_2947; tryptophan synthase beta chain: Gbro_4783.

De novo pyrimidine biosynthesis, glutamine (+ PRPP) => UMP (module M00051, partly present)
(1) L-Glutamine <=> Carbamoyl phosphate. 2 ATP + L-Glutamine + HCO3- + H2O <=> 2 ADP + Orthophosphate + L-Glutamate + Carbamoyl phosphate (R00575, EC 6.3.5.5). Catalysed by carbamoyl-phosphate synthase large subunit: Gbro_2340; carbamoyl-phosphate synthase small subunit: Gbro_2339.
(2) Carbamoyl phosphate <=> N-Carbamoyl-L-aspartate. Carbamoyl phosphate + L-Aspartate <=> Orthophosphate + N-Carbamoyl-L-aspartate (R01397, EC 2.1.3.2). Catalysed by aspartate carbamoyltransferase catalytic subunit: Gbro_2336.
(3) N-Carbamoyl-L-aspartate <=> (S)-Dihydroorotate. (S)-Dihydroorotate + H2O <=> N-Carbamoyl-L-aspartate (R01993, EC 3.5.2.3). Catalysed by dihydroorotase: Gbro_2337.
(4) (S)-Dihydroorotate <=> Orotate. (S)-Dihydroorotate + Quinone <=> Orotate + Hydroquinone (R01868, EC 1.3.5.2). Catalysed by dihydroorotate dehydrogenase: Gbro_2435.
(5) Orotate + 5-Phospho-alpha-D-ribose 1-diphosphate <=> Orotidine 5'-phosphate. Orotidine 5'-phosphate + Diphosphate <=> Orotate + 5-Phospho-alpha-D-ribose 1-diphosphate (R01870, EC 2.4.2.10). Catalysed by orotate phosphoribosyltransferase: Gbro_4069.
(6) Orotidine 5'-phosphate <=> UMP. Orotidine 5'-phosphate <=> UMP + CO2 (R00965, EC 4.1.1.23). Catalysed by orotidine-5'-phosphate decarboxylase: Gbro_2341.

F420 biosynthesis, archaea (module M00378, partly present)
(1) 5-Amino-6-(1-D-ribitylamino)uracil <=> 5-Amino-5-(4-hydroxybenzyl)-6-(D-ribitylimino)-5,6-dihydrouracil. 5-Amino-6-(1-D-ribitylamino)uracil + L-Tyrosine + S-Adenosyl-L-methionine <=> 5-Amino-5-(4-hydroxybenzyl)-6-(D-ribitylimino)-5,6-dihydrouracil + Iminoglycine + L-Methionine + 5'-Deoxyadenosine (R12161, EC 2.5.1.147). Catalysed by FO synthase: Gbro_3324, Gbro_3326.
(2) 5-Amino-5-(4-hydroxybenzyl)-6-(D-ribitylimino)-5,6-dihydrouracil <=> 7,8-Didemethyl-8-hydroxy-5-deazariboflavin. 5-Amino-5-(4-hydroxybenzyl)-6-(D-ribitylimino)-5,6-dihydrouracil + S-Adenosyl-L-methionine <=> 7,8-Didemethyl-8-hydroxy-5-deazariboflavin + Ammonia + L-Methionine + 5'-Deoxyadenosine (R12162, EC 4.3.1.32). Catalysed by FO synthase: Gbro_3324, Gbro_3326.
(3) New starting compound: (2S)-2-Phospholactate <=> (2S)-Lactyl-2-diphospho-5'-guanosine. (2S)-2-Phospholactate + GTP <=> (2S)-Lactyl-2-diphospho-5'-guanosine + Diphosphate (R09397, EC 2.7.7.68). Catalysed by 2-phospho-L-lactate/phosphoenolpyruvate guanylyltransferase: Gbro_3210.
(4) (2S)-Lactyl-2-diphospho-5'-guanosine + 7,8-Didemethyl-8-hydroxy-5-deazariboflavin <=> Coenzyme F420-0. 7,8-Didemethyl-8-hydroxy-5-deazariboflavin + (2S)-Lactyl-2-diphospho-5'-guanosine <=> Coenzyme F420-0 + GMP (R09398, EC 2.7.8.28). Catalysed by LPPG:FO 2-phospho-L-lactate transferase: Gbro_3302.
(5) Coenzyme F420-0 <=> Coenzyme F420-1. Coenzyme F420-0 + GTP + L-Glutamate <=> Coenzyme F420-1 + GDP + Orthophosphate (R09399, EC 6.3.2.31). Catalysed by dehydro coenzyme F420 reductase / coenzyme F420-0:L-glutamate ligase / coenzyme F420-1:gamma-L-glutamate ligase: Gbro_3303.
(6) Coenzyme F420-1 <=> Coenzyme F420. Coenzyme F420-1 + GTP + L-Glutamate <=> Coenzyme F420 + GDP + Orthophosphate (R09400, EC 6.3.2.34). Catalysed by dehydro coenzyme F420 reductase / coenzyme F420-0:L-glutamate ligase / coenzyme F420-1:gamma-L-glutamate ligase: Gbro_3303.

Purine degradation, xanthine => urea (module M00546, partly present)
(1) Xanthine <=> Urate. Xanthine + NAD+ + H2O <=> Urate + NADH + H+ (R02103, EC 1.17.1.4). Catalysed by xanthine dehydrogenase YagS FAD-binding subunit: Gbro_2560; xanthine dehydrogenase YagT iron-sulfur-binding subunit: Gbro_2561.
(2) Urate <=> 5-Hydroxyisourate. Urate + NADH + H+ + Oxygen <=> 5-Hydroxyisourate + NAD+ + H2O (R09514, EC 1.14.13.113). Catalysed by FAD-dependent urate hydroxylase: Gbro_3294.
(3) 5-Hydroxyisourate <=> 5-Hydroxy-2-oxo-4-ureido-2,5-dihydro-1H-imidazole-5-carboxylate. 5-Hydroxyisourate + H2O <=> 5-Hydroxy-2-oxo-4-ureido-2,5-dihydro-1H-imidazole-5-carboxylate (R06601, EC 3.5.2.17). Catalysed by 5-hydroxyisourate hydrolase: Gbro_1824.
(4) 5-Hydroxy-2-oxo-4-ureido-2,5-dihydro-1H-imidazole-5-carboxylate <=> (S)-Allantoin. 5-Hydroxy-2-oxo-4-ureido-2,5-dihydro-1H-imidazole-5-carboxylate <=> (S)-Allantoin + CO2 (R06604, EC 4.1.1.97). Catalysed by 2-oxo-4-hydroxy-4-carboxy-5-ureidoimidazoline decarboxylase: Gbro_1825.
(5) (S)-Allantoin <=> Allantoate. (S)-Allantoin + H2O <=> Allantoate (R02425, EC 3.5.2.5). Catalysed by allantoinase: Gbro_2116.
(6) Allantoate <=> Urea. Allantoate + H2O <=> (S)-Ureidoglycolate + Urea (R02422, EC 3.5.3.4). Catalysed by allantoicase: Gbro_4026.

Adenine ribonucleotide degradation, AMP => Urate (module M00958, partly present)
(1) AMP <=> IMP. Reaction R00181. No gene is listed for this step.
(2) IMP <=> Inosine. IMP + H2O <=> Inosine + Orthophosphate (R01126, EC 3.1.3.5). Catalysed by 5'-nucleotidase: Gbro_0615.
(3) From the substrate of step 1: AMP <=> Adenosine. AMP + H2O <=> Adenosine + Orthophosphate (R00183, EC 3.1.3.5). Catalysed by 5'-nucleotidase: Gbro_0615.
(4) Adenosine <=> Inosine. Adenosine + H2O <=> Inosine + Ammonia (R01560, EC 3.5.4.4). Catalysed by adenosine deaminase: Gbro_1781; purine-nucleoside/S-methyl-5'-thioadenosine phosphorylase / adenosine deaminase: Gbro_3013.
(5) Inosine <=> Hypoxanthine. Inosine + Orthophosphate <=> Hypoxanthine + alpha-D-Ribose 1-phosphate (R01863, EC 2.4.2.1). Catalysed by purine-nucleoside phosphorylase: Gbro_1788; purine-nucleoside/S-methyl-5'-thioadenosine phosphorylase / adenosine deaminase: Gbro_3013.
(6) Hypoxanthine <=> Xanthine. Hypoxanthine + NAD+ + H2O <=> Xanthine + NADH + H+ (R01768, EC 1.17.1.4). Catalysed by xanthine dehydrogenase YagS FAD-binding subunit: Gbro_2560; xanthine dehydrogenase YagT iron-sulfur-binding subunit: Gbro_2561.
(7) Xanthine <=> Urate. Reaction R02103 (Gbro_2560, Gbro_2561), as in step 1 of module M00546.

Thiamine biosynthesis, prokaryotes, AIR (+ DXP/glycine) => TMP/TPP (module M00895, partly present)
(1) Sulfur-carrier protein <=> Adenylyl-[sulfur-carrier protein]. Reaction R07459. No gene is listed for this step.
(2) Adenylyl-[sulfur-carrier protein] <=> Thiocarboxy-[sulfur-carrier protein]. Reaction R07461. No gene is listed for this step.
(3) New starting compound: Glycine <=> Iminoglycine. Glycine + Oxygen <=> Iminoglycine + Hydrogen peroxide (R07463, EC 1.4.3.19). Catalysed by glycine oxidase: Gbro_4390.
(4) 1-Deoxy-D-xylulose 5-phosphate + Iminoglycine + Thiocarboxy-[sulfur-carrier protein] <=> 2-[(2R,5Z)-2-Carboxy-4-methylthiazol-5(2H)-ylidene]ethyl phosphate. 1-Deoxy-D-xylulose 5-phosphate + Iminoglycine + Thiocarboxy-[sulfur-carrier protein] <=> 2-[(2R,5Z)-2-Carboxy-4-methylthiazol-5(2H)-ylidene]ethyl phosphate + Sulfur-carrier protein + 2 H2O (R10247, EC 2.8.1.10). Catalysed by thiazole synthase: Gbro_4388.
(5) 2-[(2R,5Z)-2-Carboxy-4-methylthiazol-5(2H)-ylidene]ethyl phosphate <=> 2-(2-Carboxy-4-methylthiazol-5-yl)ethyl phosphate. Reaction R09977. No gene is listed for this step.
(6) New starting compound: Aminoimidazole ribotide <=> 4-Amino-2-methyl-5-(phosphooxymethyl)pyrimidine. Aminoimidazole ribotide + S-Adenosyl-L-methionine <=> 4-Amino-2-methyl-5-(phosphooxymethyl)pyrimidine + 5'-Deoxyadenosine + L-Methionine + Formate + CO (R03472, EC 4.1.99.17). Catalysed by phosphomethylpyrimidine synthase: Gbro_0650.
(7) 4-Amino-2-methyl-5-(phosphooxymethyl)pyrimidine <=> 4-Amino-5-hydroxymethyl-2-methylpyrimidine diphosphate. ATP + 4-Amino-2-methyl-5-(phosphooxymethyl)pyrimidine <=> ADP + 4-Amino-5-hydroxymethyl-2-methylpyrimidine diphosphate (R04509, EC 2.7.4.7). Catalysed by hydroxymethylpyrimidine/phosphomethylpyrimidine kinase: Gbro_0649.
(8) 4-Amino-5-hydroxymethyl-2-methylpyrimidine diphosphate + 2-(2-Carboxy-4-methylthiazol-5-yl)ethyl phosphate <=> Thiamin monophosphate. 4-Amino-5-hydroxymethyl-2-methylpyrimidine diphosphate + 2-(2-Carboxy-4-methylthiazol-5-yl)ethyl phosphate <=> Thiamin monophosphate + Diphosphate + CO2 (R10712, EC 2.5.1.3). Catalysed by thiamine-phosphate pyrophosphorylase: Gbro_4391.
(9) Thiamin monophosphate <=> Thiamin diphosphate. ATP + Thiamin monophosphate <=> ADP + Thiamin diphosphate (R00617, EC 2.7.4.16). Catalysed by thiamine-monophosphate kinase: Gbro_3206.

Leucine degradation, leucine => acetoacetate + acetyl-CoA (module M00036, partly present)
(1) L-Leucine <=> 4-Methyl-2-oxopentanoate. L-Leucine + 2-Oxoglutarate <=> 4-Methyl-2-oxopentanoate + L-Glutamate (R01090, EC 2.6.1.42). Catalysed by branched-chain amino acid aminotransferase: Gbro_3069.
(2) 4-Methyl-2-oxopentanoate + Enzyme N6-(lipoyl)lysine => [Dihydrolipoyllysine-residue (2-methylpropanoyl)transferase] S-(3-methylbutanoyl)dihydrolipoyllysine. Reaction R07601 then R07602. No gene is listed for this step.
(3) [Dihydrolipoyllysine-residue (2-methylpropanoyl)transferase] S-(3-methylbutanoyl)dihydrolipoyllysine <=> 3-Methylbutanoyl-CoA + Enzyme N6-(dihydrolipoyl)lysine. Reaction R04097. No gene is listed for this step.
(4) Enzyme N6-(dihydrolipoyl)lysine <=> Enzyme N6-(lipoyl)lysine. Reaction R07618 (Gbro_0745), as in step 6 of module M00009.
(5) From the product of step 3: 3-Methylbutanoyl-CoA <=> 3-Methylcrotonyl-CoA. 3-Methylbutanoyl-CoA + FAD <=> 3-Methylcrotonyl-CoA + FADH2 (R04095, EC 1.3.8.7). Catalysed by acyl-CoA dehydrogenase: Gbro_0906, Gbro_1077, Gbro_1247, Gbro_1690, Gbro_2580, Gbro_3463, Gbro_3830, Gbro_4519, Gbro_4583, Gbro_4826.
(6) 3-Methylcrotonyl-CoA <=> 3-Methylglutaconyl-CoA. ATP + 3-Methylcrotonyl-CoA + HCO3- <=> ADP + Orthophosphate + 3-Methylglutaconyl-CoA (R04138, EC 6.4.1.4). Catalysed by 3-methylcrotonyl-CoA carboxylase alpha subunit: Gbro_1358; 3-methylcrotonyl-CoA carboxylase beta subunit: Gbro_1357.
(7) 3-Methylglutaconyl-CoA <=> (S)-3-Hydroxy-3-methylglutaryl-CoA. Reaction R02085. No gene is listed for this step.
(8) (S)-3-Hydroxy-3-methylglutaryl-CoA <=> Acetoacetate. (S)-3-Hydroxy-3-methylglutaryl-CoA <=> Acetyl-CoA + Acetoacetate (R01360, EC 4.1.3.4). Catalysed by hydroxymethylglutaryl-CoA lyase: Gbro_2863.

Trans-cinnamate degradation, trans-cinnamate => acetyl-CoA (module M00545, partly present)
(1) trans-Cinnamate <=> cis-3-(3-Carboxyethenyl)-3,5-cyclohexadiene-1,2-diol. trans-Cinnamate + Oxygen + NADH + H+ <=> cis-3-(3-Carboxyethenyl)-3,5-cyclohexadiene-1,2-diol + NAD+ (R06783, EC 1.14.12.19). Catalysed by 3-phenylpropionate/trans-cinnamate dioxygenase ferredoxin reductase component: Gbro_4611.
(2) cis-3-(3-Carboxyethenyl)-3,5-cyclohexadiene-1,2-diol <=> trans-2,3-Dihydroxycinnamate. Reaction R06785. No gene is listed for this step.
(3) From the substrate of step 1: trans-Cinnamate <=> trans-3-Hydroxycinnamate. Reaction R06781. No gene is listed for this step.
(4) trans-3-Hydroxycinnamate <=> trans-2,3-Dihydroxycinnamate. Reaction R06787. No gene is listed for this step.
(5) trans-2,3-Dihydroxycinnamate <=> 2-Hydroxy-6-ketononatrienedioate. Reaction R06788. No gene is listed for this step.
(6) 2-Hydroxy-6-ketononatrienedioate <=> 2-Hydroxy-2,4-pentadienoate. 2-Hydroxy-6-ketononatrienedioate + H2O <=> 2-Hydroxy-2,4-pentadienoate + Fumarate (R06789, EC 3.7.1.14). Catalysed by 2-hydroxy-6-oxonona-2,4-dienedioate hydrolase: Gbro_4501.
(7) 2-Hydroxy-2,4-pentadienoate <=> 4-Hydroxy-2-oxopentanoate. Reaction R02601 (Gbro_0224, Gbro_0909), as in step 5 of module M00569.
(8) 4-Hydroxy-2-oxopentanoate <=> Acetaldehyde. Reaction R00750 (Gbro_0238, Gbro_0911), as in step 6 of module M00569.
(9) Acetaldehyde <=> Acetyl-CoA. Reaction R00228 (Gbro_0239, Gbro_0910), as in step 7 of module M00569.

Trehalose biosynthesis, D-glucose-1P => trehalose (module M00565, partly present)
(1) D-Glucose 1-phosphate <=> ADP-glucose. Reaction R00948 (Gbro_2700, Gbro_3305), as in step 3 of module M00854.
(2) ADP-glucose <=> Amylose. Reaction R02421. No gene is listed for this step.
(3) Amylose <=> Starch. Reaction R02110 (Gbro_1955, Gbro_3262), as in step 5 of module M00854.
(4) Starch <=> Maltodextrin. Starch + n H2O <=> (n+1) Maltodextrin (R11261, EC 3.2.1.68). Catalysed by isoamylase: Gbro_2978.
(5) Maltodextrin <=> 1-alpha-D-[(1->4)-alpha-D-Glucosyl](n-1)-alpha-D-glucopyranoside (R01824, EC 5.4.99.15). Catalysed by (1->4)-alpha-D-glucan 1-alpha-D-glucosylmutase: Gbro_2979.
(6) 1-alpha-D-[(1->4)-alpha-D-Glucosyl](n-1)-alpha-D-glucopyranoside <=> alpha,alpha-Trehalose. 1-alpha-D-[(1->4)-alpha-D-Glucosyl](n-1)-alpha-D-glucopyranoside + H2O <=> alpha,alpha-Trehalose + Maltodextrin (R11256, EC 3.2.1.141). Catalysed by maltooligosyltrehalose trehalohydrolase: Gbro_2989.

Pantothenate biosynthesis, valine/L-aspartate => pantothenate (module M00119, partly present)
(1) L-Valine <=> 3-Methyl-2-oxobutanoic acid. Reaction R01214 (Gbro_3069), as in step 5 of module M00019.
(2) 3-Methyl-2-oxobutanoic acid <=> 2-Dehydropantoate. 5,10-Methylenetetrahydrofolate + 3-Methyl-2-oxobutanoic acid + H2O <=> Tetrahydrofolate + 2-Dehydropantoate (R01226, EC 2.1.2.11). Catalysed by 3-methyl-2-oxobutanoate hydroxymethyltransferase: Gbro_3090.
(3) 2-Dehydropantoate <=> (R)-Pantoate. Reaction R02472. No gene is listed for this step.
(4) New starting compound: L-Aspartate <=> beta-Alanine. L-Aspartate <=> beta-Alanine + CO2 (R00489, EC 4.1.1.11). Catalysed by aspartate 1-decarboxylase: Gbro_4006.
(5) (R)-Pantoate + beta-Alanine <=> Pantothenate. ATP + (R)-Pantoate + beta-Alanine <=> AMP + Diphosphate + Pantothenate (R02473, EC 6.3.2.1). Catalysed by pantoate--beta-alanine ligase: Gbro_4007.

Benzoate degradation, benzoate => catechol / methylbenzoate => methylcatechol (module M00551, partly present)
(1) Benzoate <=> (1R,6S)-1,6-Dihydroxycyclohexa-2,4-diene-1-carboxylate. Benzoate + NADH + H+ + Oxygen <=> (1R,6S)-1,6-Dihydroxycyclohexa-2,4-diene-1-carboxylate + NAD+ (R05621, EC 1.14.12.10). Catalysed by benzoate/toluate 1,2-dioxygenase subunit alpha: Gbro_4158; benzoate/toluate 1,2-dioxygenase subunit beta: Gbro_4159; benzoate/toluate 1,2-dioxygenase reductase component: Gbro_4160.
(2) (1R,6S)-1,6-Dihydroxycyclohexa-2,4-diene-1-carboxylate <=> Catechol. Reaction R00813. No gene is listed for this step.
(3) New starting compound: Toluate <=> cis-1,2-Dihydroxy-4-methylcyclohexa-3,5-diene-1-carboxylate. Toluate + Oxygen + NADH + H+ <=> cis-1,2-Dihydroxy-4-methylcyclohexa-3,5-diene-1-carboxylate + NAD+ (R05290, EC 1.14.12.-). Catalysed by benzoate/toluate 1,2-dioxygenase subunit alpha: Gbro_4158; benzoate/toluate 1,2-dioxygenase subunit beta: Gbro_4159; benzoate/toluate 1,2-dioxygenase reductase component: Gbro_4160.
(4) cis-1,2-Dihydroxy-4-methylcyclohexa-3,5-diene-1-carboxylate <=> 4-Methylcatechol. Reaction R05292. No gene is listed for this step.
